Pyrimidine synthesis in Eubacterium siraeum DSM 15702
Subsystem of AGORA 1.03 Eubacterium siraeum DSM 15702, a genome-scale metabolic model of Eubacterium siraeum DSM 15702. It holds 15 reactions and 16 genes.

1. Carbamoyl-Phosphate Synthase (Glutamine-Hydrolysing), EC 6.3.5.5
   2 ATP + L-glutamine + H2O + Bicarbonate → 2 ADP + Carbamoyl phosphate + L-glutamate(1-) + 2 H+ + phosphate  (cytosol)
   Genes: 428128.7.peg.271 or (428128.7.peg.732 and 428128.7.peg.733)

2. aspartate carbamoyltransferase, EC 2.1.3.2
   L-aspartate(1-) + Carbamoyl phosphate → N-Carbamoyl-L-aspartate + H+ + phosphate  (cytosol)
   Genes: 428128.7.peg.1530

3. Dihydroorotase, EC 3.5.2.3
   (S)-dihydroorotate + H2O ⇌ N-Carbamoyl-L-aspartate + H+  (cytosol)
   Genes: 428128.7.peg.730

4. CTP Synthase (Glutamine), EC 6.3.4.2
   ATP + L-glutamine + H2O + UTP → ADP + CTP + L-glutamate(1-) + 2 H+ + phosphate  (cytosol)
   Genes: 428128.7.peg.1081

5. dihydoorotic acid dehydrogenase (quinone8)
   (S)-dihydroorotate + Ubiquinone-8 → Orotate + Ubiquinol-8  (cytosol)
   Genes: 428128.7.peg.735 and 428128.7.peg.736

6. Orotidine-5-phosphate pyrophosphate phosphoribosyltransferase
   Orotate + 5-Phospho-alpha-D-ribose 1-diphosphate → Orotidine 5-phosphate + Diphosphate  (cytosol)
   Genes: 428128.7.peg.314

7. Orotidine-5-Phosphate Decarboxylase, EC 4.1.1.23
   H+ + Orotidine 5-phosphate → CO2 + UMP  (cytosol)
   Genes: 428128.7.peg.731

8. dihydroorotic acid (menaquinone-8)
   (S)-dihydroorotate + Menaquinone 8 → Menaquinol 8 + Orotate  (cytosol)
   Genes: 428128.7.peg.735 and 428128.7.peg.736

9. Fumarate dependent DHORD, EC 1.3.98.1
   (S)-dihydroorotate + Fumarate → Orotate + Succinate  (cytosol)

10. (S)-Dihydroorotateoxygen oxidoreductase, EC 1.3.99.11
   (S)-dihydroorotate + O2 → Hydrogen peroxide + Orotate  (cytosol)
   Genes: 428128.7.peg.735 and 428128.7.peg.736

11. Uridine Kinase (ATP:Uridine), EC 2.7.1.213, 2.7.1.48
   ATP + Uridine → ADP + H+ + UMP  (cytosol)
   Genes: 428128.7.peg.1960

12. uridine kinase (GTP:Uridine), EC 2.7.1.48
   GTP + Uridine → GDP + H+ + UMP  (cytosol)
   Genes: 428128.7.peg.1960

13. Urik3, EC 2.7.1.48
   ITP(3-) + Uridine → H+ + IDP(3-) + UMP  (cytosol)
   Genes: 428128.7.peg.1960

14. uridine kinase (dTTP:Uridine)
   dTTP + Uridine → dTDP + H+ + UMP  (cytosol)

15. yUMP synthetase
   alpha-D-Ribose 5-phosphate + uracil ⇌ H2O + Pseudouridine 5-phosphate  (cytosol)
   Genes: (428128.7.peg.1932 and 428128.7.peg.530) or (428128.7.peg.2271 and 428128.7.peg.5) or (428128.7.peg.2271 and 428128.7.peg.86)

Genes: 428128.7.peg.1530, 428128.7.peg.271, 428128.7.peg.732, 428128.7.peg.733, 428128.7.peg.1081, 428128.7.peg.735, 428128.7.peg.736, 428128.7.peg.730, 428128.7.peg.731, 428128.7.peg.314, 428128.7.peg.1960, 428128.7.peg.1932, 428128.7.peg.530, 428128.7.peg.2271, 428128.7.peg.5, 428128.7.peg.86